AGORA 1.03 Butyricimonas synergistica DSM 23225: Unassigned
Organism: Butyricimonas synergistica DSM 23225
3 reactions and 5 genes.

1. Oxaloacetate Decarboxylase, EC 1.1.1.38, 1.1.1.40, 4.1.1.3
   H+ + Oxaloacetate -> CO2 + pyruvate  (cytosol)
   Genes: g.29568.CDS.843 or g.29568.CDS.538

2. D-Glyceraldehyde:NAD+ Oxidoreductase Ec:1.2.1.3
   D-Glyceraldehyde + H2O + NAD+ <-> D-glycerate + 2 H+ + NADH  (cytosol)
   Genes: g.29568.CDS.1626

3. ATP:(R)-Glycerate 3-Phosphotransferase Ec:2.7.1.31
   ATP + D-glycerate -> 3-Phospho-D-glycerate + ADP + H+  (cytosol)
   Genes: g.29568.CDS.443 or g.29568.CDS.1459